One subsystem of SRR9220692.asm1 (Gibbons-Lab/2021_microbiome_course_data), a genome-scale metabolic model of an organism or community that the file does not name: 3 reactions and 3 genes.
The model file names no subsystems; reactions are grouped by the subsystem or pathway that their identifiers have in BiGG, VMH, KEGG or MetaCyc, so a group may be only a fragment of its pathway.

1. Acid phosphatase (FMN), EC 3.1.3.102, 3.1.3.2
   FMN C17H19N4O9P + H2O => Phosphate + Riboflavin C17H20N4O6  (cytosol)
   Genes: k141_13_21 or k141_17_336
   Rhea 35587, 35588; KEGG R00548; MetaNetX MNXR95393

2. GTP cyclohydrolase II
   GTP + 3 H2O => 2 5 Diamino 6 hydroxy 4 5 phosphoribosylamino pyrimidine + Formate + 2 H+ + Diphosphate  (cytosol)
   MetaNetX MNXR100454

3. Diaminohydroxyphosphoribosylaminopyrimidine deaminase
   2 5 Diamino 6 hydroxy 4 5 phosphoribosylamino pyrimidine + H2O + H+ => 5-Amino-6-(5'-phosphoribosylamino)uracil + Ammonium  (cytosol)
   Genes: k141_17_365
   MetaNetX MNXR97430

Subsystem: Riboflavin metabolism